Pantothenate and CoA biosynthesis in uncultured Ruminococcus sp.
Subsystem of 165186.0 (lanl/friendlyNets), a genome-scale metabolic model of uncultured Ruminococcus sp.. It holds 15 reactions and 19 genes.
The model file names no subsystems; reactions are grouped by the subsystem or pathway that their identifiers have in BiGG, VMH, KEGG or MetaCyc, so a group may be only a fragment of its pathway.

- apo-ACP + CoA <-> Adenosine 3-5-bisphosphate + ACP in the cytosol. CoA:apo-[acyl-carrier-protein] pantetheinephosphotransferase (EC 2.7.8.-, 2.7.8.7), encoded by SCJ47526.1.
- PAN + ATP -> ADP + H+ + 4-phosphopantothenate in the cytosol. ATP:pantothenate 4'-phosphotransferase (EC 2.7.1.33), encoded by SCJ60539.1 or SCJ30785.1.
- CTP + L-Cysteine + 4-phosphopantothenate -> (R)-4'-Phosphopantothenoyl-L-cysteine + PPi + CMP + 2 H+ in the cytosol. (R)-4'-Phosphopantothenate:L-cysteine ligase (EC 6.3.2.5), encoded by SCI71809.1 or SCJ60560.1.
- H+ + (R)-4'-Phosphopantothenoyl-L-cysteine -> CO2 + Phosphopantetheine in the cytosol. N-[(R)-4'-Phosphopantothenoyl]-L-cysteine carboxy-lyase (EC 4.1.1.36), encoded by SCI71809.1 or SCJ60560.1.
- Phosphopantetheine + ATP -> PPi + Dephospho-CoA in the cytosol. ATP:pantetheine-4'-phosphate adenylyltransferase (EC 2.7.7.3), encoded by SCI84241.1 or SCI76009.1.
- Dephospho-CoA + ATP -> ADP + CoA + H+ in the cytosol. ATP:dephospho-CoA 3'-phosphotransferase (EC 2.7.1.24), encoded by SCJ10870.1 or SCJ66484.1.
- ATP + L-Cysteine + 4-phosphopantothenate -> PPi + AMP + 2 H+ + (R)-4'-Phosphopantothenoyl-L-cysteine in the cytosol. (R)-4'-Phosphopantothenate:L-cysteine ligase (EC 6.3.2.5, 6.3.2.51), encoded by SCI71809.1 or SCJ60560.1.
- N-Pantothenoylcysteine + ATP -> ADP + H+ + (R)-4'-Phosphopantothenoyl-L-cysteine in the cytosol. ATP:pantothenate 4'-phosphotransferase (EC 2.7.1.33), encoded by SCJ60539.1 or SCJ30785.1.
- Pantoate + NADP <-> 2-Dehydropantoate + NADPH + H+ in the cytosol. (R)-Pantoate:NADP+ 2-oxidoreductase (EC 1.1.1.169), encoded by SCI62152.1 or SCI62179.1.
- H2O + 3-Methyl-2-oxobutanoate + 5-10-Methylenetetrahydrofolate <-> Tetrahydrofolate + 2-Dehydropantoate in the cytosol. 5,10-Methylenetetrahydrofolate:3-methyl-2-oxobutanoate hydroxymethyltransferase (EC 2.1.2.11), encoded by SCJ59870.1 or SCJ54872.1.
- Pantetheine + ATP -> ADP + H+ + Phosphopantetheine in the cytosol. ATP:pantothenate 4'-phosphotransferase (EC 2.7.1.33, 2.7.1.34), encoded by SCJ60539.1 or SCJ30785.1.
- ALCTT + NADPH + H+ <-> NADP + 2,3-Dihydroxy-isovalerate in the cytosol. 2,3-Dihydroxy-3-methylbutanoate:NADP+ oxidoreductase (isomerizing) (EC 1.1.1.86), encoded by SCJ37713.1 or SCI23263.1.
- 2,3-Dihydroxy-isovalerate -> 3-Methyl-2-oxobutanoate + H2O in the cytosol. 2,3-Dihydroxy-3-methylbutanoate hydro-lyase (EC 4.2.1.9), encoded by SCI81002.1 or SCI10979.1 or SCJ37798.1 or SCI22393.1.
- ATP + Pantoate -> ADP + H+ + (2R)-2-hydroxy-3,3-dimethyl-4-(phosphonatooxy)butanoate in the cytosol. ATP:(R)-pantoate 4-phosphotransferase (EC 2.7.1.169), no gene assigned.
- (2R)-2-hydroxy-3,3-dimethyl-4-(phosphonatooxy)butanoate + ATP + beta-Alanine -> PPi + AMP + 2 H+ + 4-phosphopantothenate in the cytosol. (R)-4-phosphopantoate:beta-alanine ligase (AMP-forming) (EC 6.3.2.36), no gene assigned.